One subsystem of AGORA 1.03 Escherichia hermannii NBRC 105704, a genome-scale metabolic model of Escherichia hermannii NBRC 105704: 16 reactions and 23 genes.

1. L-fuculose 1-phosphate aldolase, EC 4.1.2.17
   L-Fuculose 1-phosphate <=> Dihydroxyacetone phosphate + (S)-lactaldehyde  (cytosol)
   Genes: g.24323.CDS.1766

2. D-Fructose 1-Phosphate D-Glyceraldehyde-3-Phosphate-Lyase, EC 4.1.2.13
   D-Fructose 1-phosphate <=> Dihydroxyacetone phosphate + D-Glyceraldehyde  (cytosol)
   Genes: g.24323.CDS.2593 or g.24323.CDS.1686

3. Rhamnulose-1-phosphate aldolase, EC 4.1.2.19
   L-Rhamnulose 1-phosphate <=> Dihydroxyacetone phosphate + (S)-lactaldehyde  (cytosol)
   Genes: g.24323.CDS.1393

4. Triokinase, EC 2.7.1.28
   ATP + D-Glyceraldehyde => ADP + Glyceraldehyde 3-phosphate + H+  (cytosol)
   Genes: g.24323.CDS.1516 or g.24323.CDS.1223

5. Fucokinase, EC 2.7.1.52
   ATP + L-fucose => ADP + L-Fucose 1-phosphate + H+  (cytosol)
   Genes: g.24323.CDS.481

6. mannitol-1-phosphate 5-dehydrogenase, EC 1.1.1.17
   D-Mannitol 1-phosphate + NAD+ <=> D-Fructose 6-phosphate + H+ + NADH  (cytosol)
   Genes: g.24323.CDS.1036 or g.24323.CDS.1036

7. Mannose-6-Phosphate Isomerase, EC 5.3.1.8
   D-Mannose 6-phosphate <=> D-Fructose 6-phosphate  (cytosol)
   Genes: g.24323.CDS.2119

8. Mannose-1-Phosphate Guanylyltransferase (GDP), EC 2.7.7.22
   GDP + H+ + D-Mannose 1-phosphate => GDP-alpha-D-mannose(2-) + phosphate  (cytosol)
   Genes: (g.24323.CDS.1099 or g.24323.CDS.1413) or (g.24323.CDS.1413 or g.24323.CDS.1099)

9. GDP-D-Mannose Dehydratase, EC 4.2.1.47
   GDP-alpha-D-mannose(2-) => GDP-4-dehydro-6-deoxy-alpha-D-mannose(2-) + H2O  (cytosol)
   Genes: g.24323.CDS.1752 or g.24323.CDS.1553

10. GDP-L-Fucose Synthase, EC 1.1.1.271
   GDP-4-dehydro-6-deoxy-alpha-D-mannose(2-) + H+ + NADPH => GDP-L-fucose(2-) + NADP+  (cytosol)
   Genes: g.24323.CDS.1081

11. Phosphomannomutase, EC 5.4.2.8
   D-Mannose 1-phosphate <=> D-Mannose 6-phosphate  (cytosol)
   Genes: g.24323.CDS.1708

12. L-rhamnose isomerase, EC 5.3.1.14
   L-Rhamnose <=> L-Rhamnulose  (cytosol)
   Genes: g.24323.CDS.1740 or g.24323.CDS.1740

13. rhamnulokinase, EC 2.7.1.5
   ATP + L-Rhamnulose => ADP + H+ + L-Rhamnulose 1-phosphate  (cytosol)
   Genes: g.24323.CDS.1290

14. xylose isomerase, EC 5.3.1.5
   D-glucose <=> D-Fructose  (cytosol)
   Genes: g.24323.CDS.1249 or g.24323.CDS.3360

15. Hexokinase (D-Fructose:ATP), EC 2.7.1.1, 2.7.1.4
   ATP + D-Fructose => ADP + D-Fructose 6-phosphate + H+  (cytosol)
   Genes: g.24323.CDS.2611 or g.24323.CDS.2811

16. Ketohexokinase, EC 2.7.1.3
   ATP + D-Fructose => ADP + D-Fructose 1-phosphate + H+  (cytosol)
   Genes: g.24323.CDS.4097 or g.24323.CDS.1755

Genes: g.24323.CDS.2593, g.24323.CDS.1686, g.24323.CDS.1766, g.24323.CDS.481, g.24323.CDS.1081, g.24323.CDS.1752, g.24323.CDS.1553, g.24323.CDS.2611, g.24323.CDS.2811, g.24323.CDS.4097, g.24323.CDS.1755, g.24323.CDS.1036, g.24323.CDS.1099, g.24323.CDS.1413, g.24323.CDS.2119, g.24323.CDS.1708, g.24323.CDS.1740, g.24323.CDS.1290, g.24323.CDS.1393, g.24323.CDS.1516, g.24323.CDS.1223, g.24323.CDS.1249, g.24323.CDS.3360

Subsystem: Fructose and mannose metabolism